# Metabolic pathways - Parvularcula bermudensis (part 3 of 6)
KEGG pathway pbr01100
Organism: Parvularcula bermudensis (Prokaryotes > Bacteria > Alphaproteobacteria > Parvularcula)
Genes are placed on KEGG's reference pathway by orthology. The organism may not use every step.
Only part of this genome's gene assignments is listed here.

Proline degradation, proline => glutamate (module M00970, complete in this genome)
3) L-Glutamate 5-semialdehyde <=> L-Glutamate. L-Glutamate 5-semialdehyde + NADP+ + H2O <=> L-Glutamate + NADPH + H+ (R13148, EC 1.2.1.88). Catalysed by RHH-type transcriptional regulator, proline utilization regulon repressor / proline dehydrogenase / delta 1-pyrroline-5-carboxylate dehydrogenase: PB2503_04772.

GDP-L-Fuc biosynthesis, GDP-Man => GDP-L-Fuc (module M01016, complete in this genome)
1) GDP-mannose <=> GDP-4-dehydro-6-deoxy-D-mannose. GDP-mannose <=> GDP-4-dehydro-6-deoxy-D-mannose + H2O (R00888, EC 4.2.1.47). Catalysed by GDPmannose 4,6-dehydratase: PB2503_07414.
2) GDP-4-dehydro-6-deoxy-D-mannose <=> GDP-L-fucose. GDP-L-fucose + NADP+ <=> GDP-4-dehydro-6-deoxy-D-mannose + NADPH + H+ (R05692, EC 1.1.1.271). Catalysed by GDP-L-fucose synthase: PB2503_07419.

UDP-GlcA/GalA biosynthesis, UDP-Glc => UDP-GlcA => UDP-GalA (module M00999, complete in this genome)
1) UDP-glucose <=> UDP-glucuronate. UDP-glucose + H2O + 2 NAD+ <=> UDP-glucuronate + 2 NADH + 2 H+ (R00286, EC 1.1.1.22). Catalysed by UDPglucose 6-dehydrogenase: PB2503_09164.
2) UDP-glucuronate <=> UDP-D-galacturonate (R01385, EC 5.1.3.6). Catalysed by UDP-glucuronate 4-epimerase: PB2503_07222.

Reductive pentose phosphate cycle (Calvin cycle) (module M00165, partly present)
1) CO2 + D-Ribulose 1,5-bisphosphate <=> 3-Phospho-D-glycerate. Reaction R00024.
2) 3-Phospho-D-glycerate <=> 3-Phospho-D-glyceroyl phosphate. ATP + 3-Phospho-D-glycerate <=> ADP + 3-Phospho-D-glyceroyl phosphate (R01512, EC 2.7.2.3). Catalysed by phosphoglycerate kinase: PB2503_02732.
3) 3-Phospho-D-glyceroyl phosphate <=> D-Glyceraldehyde 3-phosphate. D-Glyceraldehyde 3-phosphate + Orthophosphate + NAD+ <=> 3-Phospho-D-glyceroyl phosphate + NADH + H+ (R01061, EC 1.2.1.12). Catalysed by glyceraldehyde 3-phosphate dehydrogenase (phosphorylating): PB2503_02737.
4) D-Glyceraldehyde 3-phosphate <=> Glycerone phosphate (R01015, EC 5.3.1.1). Catalysed by triosephosphate isomerase (TIM): PB2503_13224.
5) D-Glyceraldehyde 3-phosphate + Glycerone phosphate <=> D-Fructose 1,6-bisphosphate. D-Fructose 1,6-bisphosphate <=> Glycerone phosphate + D-Glyceraldehyde 3-phosphate (R01068, EC 4.1.2.13). Catalysed by fructose-bisphosphate aldolase, class I: PB2503_02727.
6) D-Fructose 1,6-bisphosphate <=> D-Fructose 6-phosphate. D-Fructose 1,6-bisphosphate + H2O <=> D-Fructose 6-phosphate + Orthophosphate (R00762, EC 3.1.3.11). Catalysed by fructose-1,6-bisphosphatase II / sedoheptulose-1,7-bisphosphatase: PB2503_10214.
7) D-Fructose 6-phosphate + D-Glyceraldehyde 3-phosphate <=> D-Erythrose 4-phosphate + D-Xylulose 5-phosphate. Reaction R01067 (PB2503_02742), as in step 1 of module M00007.
8) D-Erythrose 4-phosphate + Glycerone phosphate <=> Sedoheptulose 1,7-bisphosphate. Sedoheptulose 1,7-bisphosphate <=> Glycerone phosphate + D-Erythrose 4-phosphate (R01829, EC 4.1.2.13). Catalysed by fructose-bisphosphate aldolase, class I: PB2503_02727.
9) From the product of step 7: D-Erythrose 4-phosphate + D-Fructose 6-phosphate <=> Sedoheptulose 7-phosphate + D-Glyceraldehyde 3-phosphate. Reaction R08575 (PB2503_08659), as in step 2 of module M00007.
10) From the product of step 8: Sedoheptulose 1,7-bisphosphate <=> Sedoheptulose 7-phosphate. Sedoheptulose 1,7-bisphosphate + H2O <=> Sedoheptulose 7-phosphate + Orthophosphate (R01845, EC 3.1.3.11, 3.1.3.37). Catalysed by fructose-1,6-bisphosphatase II / sedoheptulose-1,7-bisphosphatase: PB2503_10214.
11) Sedoheptulose 7-phosphate + D-Glyceraldehyde 3-phosphate <=> D-Ribose 5-phosphate + D-Xylulose 5-phosphate. Reaction R01641 (PB2503_02742), as in step 3 of module M00007.
12) D-Ribose 5-phosphate <=> D-Ribulose 5-phosphate. Reaction R01056 (PB2503_08534), as in step 5 of module M00007.
13) From the product of step 11: D-Xylulose 5-phosphate <=> D-Ribulose 5-phosphate. Reaction R01529 (PB2503_02907), as in step 4 of module M00007.
14) D-Ribulose 5-phosphate <=> D-Ribulose 1,5-bisphosphate. Reaction R01523.

Citrate cycle (TCA cycle, Krebs cycle) (module M00009, partly present)
1) Acetyl-CoA + Oxaloacetate <=> Citrate. Reaction R00351 (PB2503_12784, PB2503_07042), as in step 1 of module M00010.
2) Citrate <=> Isocitrate. Reaction R01325 (PB2503_04032), as in step 2 of module M00010. Then: Reaction R01900 (PB2503_04032), as in step 2 of module M00010. Alternatively: Reaction R01324 (PB2503_04032), as in step 2 of module M00010.
3) Isocitrate <=> 2-Oxoglutarate. Reaction R01899 (PB2503_11134), as in step 3 of module M00010. Then: Reaction R00268 (PB2503_11134), as in step 3 of module M00010. Alternatively: Reaction R00267 (PB2503_11134), as in step 3 of module M00010.
4) 2-Oxoglutarate + Enzyme N6-(lipoyl)lysine => [Dihydrolipoyllysine-residue succinyltransferase] S-succinyldihydrolipoyllysine. 2-Oxoglutarate + Thiamin diphosphate <=> 3-Carboxy-1-hydroxypropyl-ThPP + CO2 (R00621, EC 1.2.4.2). Catalysed by 2-oxoglutarate dehydrogenase E1 component: PB2503_10059. Then: 3-Carboxy-1-hydroxypropyl-ThPP + Enzyme N6-(lipoyl)lysine <=> [Dihydrolipoyllysine-residue succinyltransferase] S-succinyldihydrolipoyllysine + Thiamin diphosphate (R03316, EC 1.2.4.2). Catalysed by 2-oxoglutarate dehydrogenase E1 component: PB2503_10059. Alternatively: 2-Oxoglutarate + Enzyme N6-(lipoyl)lysine <=> [Dihydrolipoyllysine-residue succinyltransferase] S-succinyldihydrolipoyllysine + CO2 (R01700, EC 1.2.4.2). Catalysed by 2-oxoglutarate dehydrogenase E1 component: PB2503_10059.
5) [Dihydrolipoyllysine-residue succinyltransferase] S-succinyldihydrolipoyllysine => Succinyl-CoA + Enzyme N6-(dihydrolipoyl)lysine. Succinyl-CoA + Enzyme N6-(dihydrolipoyl)lysine <=> CoA + [Dihydrolipoyllysine-residue succinyltransferase] S-succinyldihydrolipoyllysine (R02570, EC 2.3.1.61). Catalysed by 2-oxoglutarate dehydrogenase E2 component (dihydrolipoamide succinyltransferase): PB2503_10064.
6) Enzyme N6-(dihydrolipoyl)lysine <=> Enzyme N6-(lipoyl)lysine. Enzyme N6-(dihydrolipoyl)lysine + NAD+ <=> Enzyme N6-(lipoyl)lysine + NADH + H+ (R07618, EC 1.8.1.4). Catalysed by dihydrolipoyl dehydrogenase: PB2503_04767, PB2503_08859, PB2503_08934.
7) Succinyl-CoA <=> Succinate. ATP + Succinate + CoA <=> ADP + Orthophosphate + Succinyl-CoA (R00405, EC 6.2.1.5). Catalysed by succinyl-CoA synthetase alpha subunit: PB2503_10054; succinyl-CoA synthetase beta subunit: PB2503_10354.
8) Succinate <=> Fumarate. Quinone + Succinate <=> Hydroquinone + Fumarate (R02164, EC 1.3.5.1). Catalysed by succinate dehydrogenase flavoprotein subunit: PB2503_04817; succinate dehydrogenase iron-sulfur subunit: PB2503_04802; succinate dehydrogenase cytochrome b subunit: PB2503_04827; succinate dehydrogenase membrane anchor subunit: PB2503_04822.
9) Fumarate <=> (S)-Malate. Reaction R01082.
10) (S)-Malate <=> Oxaloacetate. Reaction R00342 (PB2503_01232), as in step 6 of module M00012.

Histidine biosynthesis, PRPP => histidine (module M00026, partly present)
1) 5-Phospho-alpha-D-ribose 1-diphosphate <=> 1-(5-Phospho-D-ribosyl)-ATP. 1-(5-Phospho-D-ribosyl)-ATP + Diphosphate <=> ATP + 5-Phospho-alpha-D-ribose 1-diphosphate (R01071, EC 2.4.2.17). Catalysed by ATP phosphoribosyltransferase: PB2503_02027.
2) 1-(5-Phospho-D-ribosyl)-ATP <=> Phosphoribosyl-AMP. 1-(5-Phospho-D-ribosyl)-ATP + H2O <=> Phosphoribosyl-AMP + Diphosphate (R04035, EC 3.6.1.31). Catalysed by phosphoribosyl-ATP pyrophosphohydrolase: PB2503_05482.
3) Phosphoribosyl-AMP <=> 5-(5-Phospho-D-ribosylaminoformimino)-1-(5-phosphoribosyl)-imidazole-4-carboxamide. Phosphoribosyl-AMP + H2O <=> 5-(5-Phospho-D-ribosylaminoformimino)-1-(5-phosphoribosyl)-imidazole-4-carboxamide (R04037, EC 3.5.4.19). Catalysed by phosphoribosyl-AMP cyclohydrolase: PB2503_01642.
4) 5-(5-Phospho-D-ribosylaminoformimino)-1-(5-phosphoribosyl)-imidazole-4-carboxamide <=> N-(5'-Phospho-D-1'-ribulosylformimino)-5-amino-1-(5''-phospho-D-ribosyl)-4-imidazolecarboxamide. Reaction R04640.
5) N-(5'-Phospho-D-1'-ribulosylformimino)-5-amino-1-(5''-phospho-D-ribosyl)-4-imidazolecarboxamide <=> D-erythro-1-(Imidazol-4-yl)glycerol 3-phosphate. N-(5'-Phospho-D-1'-ribulosylformimino)-5-amino-1-(5''-phospho-D-ribosyl)-4-imidazolecarboxamide + L-Glutamine <=> D-erythro-1-(Imidazol-4-yl)glycerol 3-phosphate + 1-(5'-Phosphoribosyl)-5-amino-4-imidazolecarboxamide + L-Glutamate (R04558, EC 4.3.2.10). Catalysed by imidazole glycerol-phosphate synthase subunit HisF: PB2503_05487; imidazole glycerol-phosphate synthase subunit HisH: PB2503_05497.
6) D-erythro-1-(Imidazol-4-yl)glycerol 3-phosphate <=> 3-(Imidazol-4-yl)-2-oxopropyl phosphate. D-erythro-1-(Imidazol-4-yl)glycerol 3-phosphate <=> 3-(Imidazol-4-yl)-2-oxopropyl phosphate + H2O (R03457, EC 4.2.1.19). Catalysed by imidazoleglycerol-phosphate dehydratase: PB2503_05517.
7) 3-(Imidazol-4-yl)-2-oxopropyl phosphate <=> L-Histidinol phosphate. L-Histidinol phosphate + 2-Oxoglutarate <=> 3-(Imidazol-4-yl)-2-oxopropyl phosphate + L-Glutamate (R03243, EC 2.6.1.9). Catalysed by histidinol-phosphate aminotransferase: PB2503_02802, PB2503_08454.
8) L-Histidinol phosphate <=> L-Histidinol. Reaction R03013.
9) L-Histidinol <=> L-Histidinal. L-Histidinol + NAD+ <=> L-Histidinal + NADH + H+ (R03012, EC 1.1.1.23). Catalysed by histidinol dehydrogenase: PB2503_02002.
10) L-Histidinal <=> L-Histidine. L-Histidinal + H2O + NAD+ <=> L-Histidine + NADH + H+ (R01163, EC 1.1.1.23). Catalysed by histidinol dehydrogenase: PB2503_02002.

KDO2-lipid A biosynthesis, Raetz pathway, LpxL-LpxM type (module M00060, partly present)
1) UDP-N-acetyl-alpha-D-glucosamine <=> UDP-3-O-(3-hydroxytetradecanoyl)-N-acetylglucosamine. (3R)-3-Hydroxytetradecanoyl-[acyl-carrier protein] + UDP-N-acetyl-alpha-D-glucosamine <=> Acyl-carrier protein + UDP-3-O-(3-hydroxytetradecanoyl)-N-acetylglucosamine (R04567, EC 2.3.1.129). Catalysed by UDP-N-acetylglucosamine acyltransferase: PB2503_02427.
2) UDP-3-O-(3-hydroxytetradecanoyl)-N-acetylglucosamine <=> UDP-3-O-(3-hydroxytetradecanoyl)-D-glucosamine. UDP-3-O-(3-hydroxytetradecanoyl)-N-acetylglucosamine + H2O <=> UDP-3-O-(3-hydroxytetradecanoyl)-D-glucosamine + Acetate (R04587, EC 3.5.1.108). Catalysed by UDP-3-O-[3-hydroxymyristoyl] N-acetylglucosamine deacetylase: PB2503_10429.
3) UDP-3-O-(3-hydroxytetradecanoyl)-D-glucosamine <=> UDP-2,3-bis(3-hydroxytetradecanoyl)glucosamine. Reaction R04550.
4) UDP-2,3-bis(3-hydroxytetradecanoyl)glucosamine <=> Lipid X. UDP-2,3-bis(3-hydroxytetradecanoyl)glucosamine + H2O <=> UMP + Lipid X (R04549, EC 3.6.1.54). Catalysed by UDP-2,3-diacylglucosamine hydrolase: PB2503_02422.
5) UDP-2,3-bis(3-hydroxytetradecanoyl)glucosamine + Lipid X <=> Lipid A disaccharide. UDP-2,3-bis(3-hydroxytetradecanoyl)glucosamine + Lipid X <=> UDP + Lipid A disaccharide (R04606, EC 2.4.1.182). Catalysed by lipid-A-disaccharide synthase: PB2503_02417.
6) Lipid A disaccharide <=> 2,3,2'3'-Tetrakis(3-hydroxytetradecanoyl)-D-glucosaminyl-1,6-beta-D-glucosamine 1,4'-bisphosphate. ATP + Lipid A disaccharide <=> ADP + 2,3,2'3'-Tetrakis(3-hydroxytetradecanoyl)-D-glucosaminyl-1,6-beta-D-glucosamine 1,4'-bisphosphate (R04657, EC 2.7.1.130). Catalysed by tetraacyldisaccharide 4'-kinase: PB2503_13154.
7) 2,3,2'3'-Tetrakis(3-hydroxytetradecanoyl)-D-glucosaminyl-1,6-beta-D-glucosamine 1,4'-bisphosphate <=> 3-Deoxy-D-manno-octulosonyl-lipid IV(A). 2,3,2'3'-Tetrakis(3-hydroxytetradecanoyl)-D-glucosaminyl-1,6-beta-D-glucosamine 1,4'-bisphosphate + CMP-3-deoxy-D-manno-octulosonate <=> 3-Deoxy-D-manno-octulosonyl-lipid IV(A) + CMP (R04658, EC 2.4.99.12). Catalysed by 3-deoxy-D-manno-octulosonic-acid transferase: PB2503_13149.
8) 3-Deoxy-D-manno-octulosonyl-lipid IV(A) <=> KDO2-lipid IVA. 3-Deoxy-D-manno-octulosonyl-lipid IV(A) + CMP-3-deoxy-D-manno-octulosonate <=> KDO2-lipid IVA + CMP (R05074, EC 2.4.99.13). Catalysed by 3-deoxy-D-manno-octulosonic-acid transferase: PB2503_13149.
9) KDO2-lipid IVA <=> Lauroyl-KDO2-lipid IV(A). Dodecanoyl-[acyl-carrier protein] + KDO2-lipid IVA <=> Lauroyl-KDO2-lipid IV(A) + Acyl-carrier protein (R05146, EC 2.3.1.241). Catalysed by Kdo2-lipid IVA lauroyltransferase/acyltransferase: PB2503_13159.
10) Lauroyl-KDO2-lipid IV(A) <=> KDO2-lipid A. Reaction R05075.

Glycolysis (Embden-Meyerhof pathway), glucose => pyruvate (module M00001, partly present)
1) alpha-D-Glucose <=> alpha-D-Glucose 6-phosphate. Reaction R01786 (PB2503_08999), as in step 1 of module M00549.
2) alpha-D-Glucose 6-phosphate <=> D-Fructose 6-phosphate (R13199, EC 5.3.1.9). Catalysed by glucose-6-phosphate isomerase: PB2503_03287.
3) D-Fructose 6-phosphate <=> D-Fructose 1,6-bisphosphate. Reaction R00756 or R05805.
4) D-Fructose 1,6-bisphosphate <=> Glycerone phosphate + D-Glyceraldehyde 3-phosphate. Reaction R01068 (PB2503_02727), as in step 5 of module M00165.
5) Glycerone phosphate <=> D-Glyceraldehyde 3-phosphate. Reaction R01015 (PB2503_13224), as in step 4 of module M00165.
6) D-Glyceraldehyde 3-phosphate <=> 3-Phospho-D-glyceroyl phosphate. Reaction R01061 (PB2503_02737), as in step 3 of module M00165.
7) 3-Phospho-D-glyceroyl phosphate <=> 3-Phospho-D-glycerate. Reaction R01512 (PB2503_02732), as in step 2 of module M00165.
8) 3-Phospho-D-glycerate <=> 2-Phospho-D-glycerate. 2-Phospho-D-glycerate <=> 3-Phospho-D-glycerate (R01518, EC 5.4.2.11). Catalysed by 2,3-bisphosphoglycerate-dependent phosphoglycerate mutase: PB2503_10844.
9) 2-Phospho-D-glycerate <=> Phosphoenolpyruvate. 2-Phospho-D-glycerate <=> Phosphoenolpyruvate + H2O (R00658, EC 4.2.1.11). Catalysed by enolase 1/2/3: PB2503_12024.
10) Phosphoenolpyruvate <=> Pyruvate. Reaction R00200.

Lysine biosynthesis, succinyl-DAP pathway, aspartate => lysine (module M00016, partly present)
1) L-Aspartate <=> 4-Phospho-L-aspartate. Reaction R00480 (PB2503_12764), as in step 1 of module M00017.
2) 4-Phospho-L-aspartate <=> L-Aspartate 4-semialdehyde. Reaction R02291 (PB2503_03357), as in step 2 of module M00017.
3) L-Aspartate 4-semialdehyde <=> (2S,4S)-4-Hydroxy-2,3,4,5-tetrahydrodipicolinate. L-Aspartate 4-semialdehyde + Pyruvate <=> (2S,4S)-4-Hydroxy-2,3,4,5-tetrahydrodipicolinate + H2O (R10147, EC 4.3.3.7). Catalysed by 4-hydroxy-tetrahydrodipicolinate synthase: PB2503_11989.
4) (2S,4S)-4-Hydroxy-2,3,4,5-tetrahydrodipicolinate <=> 2,3,4,5-Tetrahydrodipicolinate. 2,3,4,5-Tetrahydrodipicolinate + NAD+ + H2O <=> (2S,4S)-4-Hydroxy-2,3,4,5-tetrahydrodipicolinate + NADH + H+ (R04198, EC 1.17.1.8). Catalysed by 4-hydroxy-tetrahydrodipicolinate reductase: PB2503_04152. Alternatively: 2,3,4,5-Tetrahydrodipicolinate + NADP+ + H2O <=> (2S,4S)-4-Hydroxy-2,3,4,5-tetrahydrodipicolinate + NADPH + H+ (R04199, EC 1.17.1.8). Catalysed by 4-hydroxy-tetrahydrodipicolinate reductase: PB2503_04152.
5) 2,3,4,5-Tetrahydrodipicolinate <=> N-Succinyl-2-L-amino-6-oxoheptanedioate. Succinyl-CoA + 2,3,4,5-Tetrahydrodipicolinate + H2O <=> CoA + N-Succinyl-2-L-amino-6-oxoheptanedioate (R04365, EC 2.3.1.117). Catalysed by 2,3,4,5-tetrahydropyridine-2,6-dicarboxylate N-succinyltransferase: PB2503_03957.
6) N-Succinyl-2-L-amino-6-oxoheptanedioate <=> N-Succinyl-LL-2,6-diaminoheptanedioate. Reaction R04475.
7) N-Succinyl-LL-2,6-diaminoheptanedioate <=> LL-2,6-Diaminoheptanedioate. Reaction R02734.
8) LL-2,6-Diaminoheptanedioate <=> meso-2,6-Diaminoheptanedioate (R02735, EC 5.1.1.7). Catalysed by diaminopimelate epimerase: PB2503_04067.
9) meso-2,6-Diaminoheptanedioate <=> L-Lysine. meso-2,6-Diaminoheptanedioate <=> L-Lysine + CO2 (R00451, EC 4.1.1.20). Catalysed by diaminopimelate decarboxylase: PB2503_05107.

Pimeloyl-ACP biosynthesis, BioC-BioH pathway, malonyl-ACP => pimeloyl-ACP (module M00572, partly present)
1) Malonyl-[acyl-carrier protein] <=> Malonyl-[acp] methyl ester. Reaction R09543.
2) Malonyl-[acp] methyl ester <=> 3-Ketoglutaryl-[acp] methyl ester. Malonyl-[acp] methyl ester + Malonyl-[acyl-carrier protein] <=> 3-Ketoglutaryl-[acp] methyl ester + CO2 + Acyl-carrier protein (R10115, EC 2.3.1.179, 2.3.1.41). Catalysed by 3-oxoacyl-[acyl-carrier-protein] synthase I: PB2503_03772; 3-oxoacyl-[acyl-carrier-protein] synthase II: PB2503_11239.
3) 3-Ketoglutaryl-[acp] methyl ester <=> 3-Hydroxyglutaryl-[acp] methyl ester. 3-Ketoglutaryl-[acp] methyl ester + NADPH + H+ <=> 3-Hydroxyglutaryl-[acp] methyl ester + NADP+ (R10116, EC 1.1.1.100). Catalysed by 3-oxoacyl-[acyl-carrier protein] reductase: PB2503_11249.
4) 3-Hydroxyglutaryl-[acp] methyl ester <=> Enoylglutaryl-[acp] methyl ester. 3-Hydroxyglutaryl-[acp] methyl ester <=> Enoylglutaryl-[acp] methyl ester + H2O (R10117, EC 4.2.1.59). Catalysed by 3-hydroxyacyl-[acyl-carrier-protein] dehydratase: PB2503_02432.
5) Enoylglutaryl-[acp] methyl ester <=> Glutaryl-[acp] methyl ester. Enoylglutaryl-[acp] methyl ester + NADPH + H+ <=> Glutaryl-[acp] methyl ester + NADP+ (R10118, EC 1.3.1.10). Catalysed by enoyl-[acyl-carrier protein] reductase I: PB2503_03782.
6) Glutaryl-[acp] methyl ester <=> 3-Ketopimeloyl-[acp] methyl ester. Glutaryl-[acp] methyl ester + Malonyl-[acyl-carrier protein] <=> 3-Ketopimeloyl-[acp] methyl ester + CO2 + Acyl-carrier protein (R10119, EC 2.3.1.179, 2.3.1.41). Catalysed by 3-oxoacyl-[acyl-carrier-protein] synthase I: PB2503_03772; 3-oxoacyl-[acyl-carrier-protein] synthase II: PB2503_11239.
7) 3-Ketopimeloyl-[acp] methyl ester <=> 3-Hydroxypimeloyl-[acp] methyl ester. 3-Ketopimeloyl-[acp] methyl ester + NADPH + H+ <=> 3-Hydroxypimeloyl-[acp] methyl ester + NADP+ (R10120, EC 1.1.1.100). Catalysed by 3-oxoacyl-[acyl-carrier protein] reductase: PB2503_11249.
8) 3-Hydroxypimeloyl-[acp] methyl ester <=> Enoylpimeloyl-[acp] methyl ester. 3-Hydroxypimeloyl-[acp] methyl ester <=> Enoylpimeloyl-[acp] methyl ester + H2O (R10121, EC 4.2.1.59). Catalysed by 3-hydroxyacyl-[acyl-carrier-protein] dehydratase: PB2503_02432.
9) Enoylpimeloyl-[acp] methyl ester <=> Pimeloyl-[acyl-carrier protein] methyl ester. Enoylpimeloyl-[acp] methyl ester + NADPH + H+ <=> Pimeloyl-[acyl-carrier protein] methyl ester + NADP+ (R10122, EC 1.3.1.10). Catalysed by enoyl-[acyl-carrier protein] reductase I: PB2503_03782.
10) Pimeloyl-[acyl-carrier protein] methyl ester <=> Pimeloyl-[acyl-carrier protein]. Reaction R09725.

Ubiquinone biosynthesis, prokaryotes, chorismate (+ polyprenyl-PP) => ubiquinol (module M00117, partly present)
1) Chorismate <=> 4-Hydroxybenzoate. Reaction R01302.
2) 4-Hydroxybenzoate + all-trans-Polyprenyl diphosphate <=> 4-Hydroxy-3-polyprenylbenzoate. all-trans-Polyprenyl diphosphate + 4-Hydroxybenzoate <=> 4-Hydroxy-3-polyprenylbenzoate + Diphosphate (R05000, EC 2.5.1.39). Catalysed by 4-hydroxybenzoate polyprenyltransferase: PB2503_01907.
3) 4-Hydroxy-3-polyprenylbenzoate <=> 2-Polyprenylphenol. 2-Polyprenylphenol + CO2 <=> 4-Hydroxy-3-polyprenylbenzoate (R04985, EC 4.1.1.98). Catalysed by 4-hydroxy-3-polyprenylbenzoate decarboxylase: PB2503_02177; flavin prenyltransferase: PB2503_11759.
4) 2-Polyprenylphenol <=> 2-Polyprenyl-6-hydroxyphenol. Reaction R08768.
5) 2-Polyprenyl-6-hydroxyphenol <=> 2-Polyprenyl-6-methoxyphenol. 2-Polyprenyl-6-hydroxyphenol + S-Adenosyl-L-methionine <=> 2-Polyprenyl-6-methoxyphenol + S-Adenosyl-L-homocysteine (R08769, EC 2.1.1.222). Catalysed by 2-polyprenyl-6-hydroxyphenyl methylase / 3-demethylubiquinone-9 3-methyltransferase: PB2503_12769.
6) 2-Polyprenyl-6-methoxyphenol <=> 2-Methoxy-6-all-trans-polyprenyl-1,4-benzoquinol. 2-Polyprenyl-6-methoxyphenol + Oxygen <=> 2-Methoxy-6-all-trans-polyprenyl-1,4-benzoquinol + H2O (R12658, EC 1.14.13.-). Catalysed by 2-octaprenyl-6-methoxyphenol hydroxylase: PB2503_04142.
7) 2-Methoxy-6-all-trans-polyprenyl-1,4-benzoquinol <=> 5-Methoxy-2-methyl-3-(all-trans-polyprenyl)benzene-1,4-diol. S-Adenosyl-L-methionine + 2-Methoxy-6-all-trans-polyprenyl-1,4-benzoquinol <=> S-Adenosyl-L-homocysteine + 5-Methoxy-2-methyl-3-(all-trans-polyprenyl)benzene-1,4-diol (R09737, EC 2.1.1.201). Catalysed by demethylmenaquinone methyltransferase / 2-methoxy-6-polyprenyl-1,4-benzoquinol methylase: PB2503_04617.
8) 5-Methoxy-2-methyl-3-(all-trans-polyprenyl)benzene-1,4-diol <=> 3-Demethylubiquinol. 5-Methoxy-2-methyl-3-(all-trans-polyprenyl)benzene-1,4-diol + Reduced acceptor + Oxygen <=> 3-Demethylubiquinol + Acceptor + H2O (R12067, EC 1.14.99.60). Catalysed by 3-demethoxyubiquinol 3-hydroxylase: PB2503_09314.
9) 3-Demethylubiquinol <=> Ubiquinol. S-Adenosyl-L-methionine + 3-Demethylubiquinol <=> S-Adenosyl-L-homocysteine + Ubiquinol (R12657, EC 2.1.1.64). Catalysed by 2-polyprenyl-6-hydroxyphenyl methylase / 3-demethylubiquinone-9 3-methyltransferase: PB2503_12769.

Heme biosynthesis, plants and bacteria, glutamate => heme (module M00121, partly present)
1) L-Glutamate <=> L-Glutamyl-tRNA(Glu). tRNA(Glu) + L-Glutamate + ATP <=> L-Glutamyl-tRNA(Glu) + Diphosphate + AMP (R05578, EC 6.1.1.17). Catalysed by glutamyl-tRNA synthetase: PB2503_10184, PB2503_12779.
2) L-Glutamyl-tRNA(Glu) <=> (S)-4-Amino-5-oxopentanoate. Reaction R04109.
3) (S)-4-Amino-5-oxopentanoate <=> 5-Aminolevulinate. Reaction R02272.
4) 5-Aminolevulinate <=> Porphobilinogen. 2 5-Aminolevulinate <=> Porphobilinogen + 2 H2O (R00036, EC 4.2.1.24). Catalysed by porphobilinogen synthase: PB2503_01122.
5) Porphobilinogen <=> Hydroxymethylbilane. 4 Porphobilinogen + H2O <=> Hydroxymethylbilane + 4 Ammonia (R00084, EC 2.5.1.61). Catalysed by hydroxymethylbilane synthase: PB2503_03012.
6) Hydroxymethylbilane <=> Uroporphyrinogen III. Hydroxymethylbilane <=> Uroporphyrinogen III + H2O (R03165, EC 4.2.1.75). Catalysed by uroporphyrinogen-III synthase: PB2503_03017.
7) Uroporphyrinogen III <=> Coproporphyrinogen III. Uroporphyrinogen III <=> Coproporphyrinogen III + 4 CO2 (R03197, EC 4.1.1.37). Catalysed by uroporphyrinogen decarboxylase: PB2503_04392.
8) Coproporphyrinogen III <=> Protoporphyrinogen IX. Coproporphyrinogen III + Oxygen <=> Protoporphyrinogen IX + 2 CO2 + 2 H2O (R03220, EC 1.3.3.3). Catalysed by coproporphyrinogen III oxidase: PB2503_10554.
9) Protoporphyrinogen IX <=> Protoporphyrin. Reaction R03222 or R09489 or R12605.
10) Protoporphyrin <=> Heme. Protoporphyrin + Fe2+ <=> Heme + 2 H+ (R00310, EC 4.98.1.1). Catalysed by protoporphyrin/coproporphyrin ferrochelatase: PB2503_04462.

Arginine biosynthesis, glutamate => acetylcitrulline => arginine (module M00845, partly present)
1) L-Glutamate <=> N-Acetyl-L-glutamate. Acetyl-CoA + L-Glutamate <=> CoA + N-Acetyl-L-glutamate (R00259, EC 2.3.1.1). Catalysed by bifunctional N-acetylglutamate synthase/kinase: PB2503_11059.
2) N-Acetyl-L-glutamate <=> N-Acetyl-L-glutamate 5-phosphate. ATP + N-Acetyl-L-glutamate <=> ADP + N-Acetyl-L-glutamate 5-phosphate (R02649, EC 2.7.2.8). Catalysed by bifunctional N-acetylglutamate synthase/kinase: PB2503_11059.
3) N-Acetyl-L-glutamate 5-phosphate <=> N-Acetyl-L-glutamate 5-semialdehyde. N-Acetyl-L-glutamate 5-semialdehyde + Orthophosphate + NADP+ <=> N-Acetyl-L-glutamate 5-phosphate + NADPH + H+ (R03443, EC 1.2.1.38). Catalysed by N-acetyl-gamma-glutamyl-phosphate reductase: PB2503_11054.
4) N-Acetyl-L-glutamate 5-semialdehyde <=> N-Acetylornithine. Reaction R02283.
5) N-Acetylornithine + Carbamoyl phosphate <=> N-Acetyl-L-citrulline. Carbamoyl phosphate + N-Acetylornithine <=> Orthophosphate + N-Acetyl-L-citrulline (R07245, EC 2.1.3.9). Catalysed by N-acetylornithine carbamoyltransferase: PB2503_11074.
6) N-Acetyl-L-citrulline <=> L-Citrulline. N-Acetyl-L-citrulline + H2O <=> Acetate + L-Citrulline (R09107, EC 3.5.1.16). Catalysed by acetylornithine deacetylase: PB2503_11064.
7) L-Citrulline + L-Aspartate <=> N-(L-Arginino)succinate. ATP + L-Citrulline + L-Aspartate <=> AMP + Diphosphate + N-(L-Arginino)succinate (R01954, EC 6.3.4.5). Catalysed by argininosuccinate synthase: PB2503_11069.
8) N-(L-Arginino)succinate <=> L-Arginine + Fumarate. N-(L-Arginino)succinate <=> Fumarate + L-Arginine (R01086, EC 4.3.2.1). Catalysed by argininosuccinate lyase: PB2503_11079.

Shikimate pathway, phosphoenolpyruvate + erythrose-4P => chorismate (module M00022, partly present)
1) Phosphoenolpyruvate + D-Erythrose 4-phosphate <=> 2-Dehydro-3-deoxy-D-arabino-heptonate 7-phosphate. Phosphoenolpyruvate + D-Erythrose 4-phosphate + H2O <=> 2-Dehydro-3-deoxy-D-arabino-heptonate 7-phosphate + Orthophosphate (R01826, EC 2.5.1.54). Catalysed by 3-deoxy-7-phosphoheptulonate synthase: PB2503_01357.
2) 2-Dehydro-3-deoxy-D-arabino-heptonate 7-phosphate <=> 3-Dehydroquinate. 2-Dehydro-3-deoxy-D-arabino-heptonate 7-phosphate <=> 3-Dehydroquinate + Orthophosphate (R03083, EC 4.2.3.4). Catalysed by 3-dehydroquinate synthase: PB2503_00862.
3) 3-Dehydroquinate <=> 3-Dehydroshikimate. 3-Dehydroquinate <=> 3-Dehydroshikimate + H2O (R03084, EC 4.2.1.10). Catalysed by 3-dehydroquinate dehydratase II: PB2503_07177.
4) 3-Dehydroshikimate <=> Shikimate. Reaction R02413.
5) Shikimate <=> Shikimate 3-phosphate. ATP + Shikimate <=> ADP + Shikimate 3-phosphate (R02412, EC 2.7.1.71). Catalysed by shikimate kinase: PB2503_00857.
6) Shikimate 3-phosphate <=> 5-O-(1-Carboxyvinyl)-3-phosphoshikimate. Phosphoenolpyruvate + Shikimate 3-phosphate <=> Orthophosphate + 5-O-(1-Carboxyvinyl)-3-phosphoshikimate (R03460, EC 2.5.1.19). Catalysed by 3-phosphoshikimate 1-carboxyvinyltransferase: PB2503_12959.
7) 5-O-(1-Carboxyvinyl)-3-phosphoshikimate <=> Chorismate. 5-O-(1-Carboxyvinyl)-3-phosphoshikimate <=> Chorismate + Orthophosphate (R01714, EC 4.2.3.5). Catalysed by chorismate synthase: PB2503_12879.

De novo pyrimidine biosynthesis, glutamine (+ PRPP) => UMP (module M00051, partly present)
1) L-Glutamine <=> Carbamoyl phosphate. 2 ATP + L-Glutamine + HCO3- + H2O <=> 2 ADP + Orthophosphate + L-Glutamate + Carbamoyl phosphate (R00575, EC 6.3.5.5). Catalysed by carbamoyl-phosphate synthase large subunit: PB2503_08264; carbamoyl-phosphate synthase small subunit: PB2503_13089.
2) Carbamoyl phosphate <=> N-Carbamoyl-L-aspartate. Carbamoyl phosphate + L-Aspartate <=> Orthophosphate + N-Carbamoyl-L-aspartate (R01397, EC 2.1.3.2). Catalysed by aspartate carbamoyltransferase catalytic subunit: PB2503_02377.
3) N-Carbamoyl-L-aspartate <=> (S)-Dihydroorotate. (S)-Dihydroorotate + H2O <=> N-Carbamoyl-L-aspartate (R01993, EC 3.5.2.3). Catalysed by dihydroorotase: PB2503_10574.
4) (S)-Dihydroorotate <=> Orotate. (S)-Dihydroorotate + Quinone <=> Orotate + Hydroquinone (R01868, EC 1.3.5.2). Catalysed by dihydroorotate dehydrogenase: PB2503_07247.
5) Orotate + 5-Phospho-alpha-D-ribose 1-diphosphate <=> Orotidine 5'-phosphate. Orotidine 5'-phosphate + Diphosphate <=> Orotate + 5-Phospho-alpha-D-ribose 1-diphosphate (R01870, EC 2.4.2.10). Catalysed by orotate phosphoribosyltransferase: PB2503_08374.
6) Orotidine 5'-phosphate <=> UMP. Orotidine 5'-phosphate <=> UMP + CO2 (R00965, EC 4.1.1.23). Catalysed by orotidine-5'-phosphate decarboxylase: PB2503_04217.

Siroheme biosynthesis, glutamyl-tRNA => siroheme (module M00846, partly present)
1) L-Glutamyl-tRNA(Glu) <=> (S)-4-Amino-5-oxopentanoate. Reaction R04109.
2) (S)-4-Amino-5-oxopentanoate <=> 5-Aminolevulinate. Reaction R02272.
3) 5-Aminolevulinate <=> Porphobilinogen. Reaction R00036 (PB2503_01122), as in step 4 of module M00121.
4) Porphobilinogen <=> Hydroxymethylbilane. Reaction R00084 (PB2503_03012), as in step 5 of module M00121.
5) Hydroxymethylbilane <=> Uroporphyrinogen III. Reaction R03165 (PB2503_03017), as in step 6 of module M00121.
6) Uroporphyrinogen III <=> Precorrin 2. 2 S-Adenosyl-L-methionine + Uroporphyrinogen III <=> 2 S-Adenosyl-L-homocysteine + Precorrin 2 (R03194, EC 2.1.1.107). Catalysed by uroporphyrin-III C-methyltransferase / precorrin-2 dehydrogenase / sirohydrochlorin ferrochelatase: PB2503_04962, PB2503_13584.
7) Precorrin 2 <=> Sirohydrochlorin. Precorrin 2 + NAD+ <=> Sirohydrochlorin + NADH + H+ (R03947, EC 1.3.1.76). Catalysed by uroporphyrin-III C-methyltransferase / precorrin-2 dehydrogenase / sirohydrochlorin ferrochelatase: PB2503_04962, PB2503_13584.
8) Sirohydrochlorin <=> Siroheme. Siroheme + 2 H+ <=> Fe2+ + Sirohydrochlorin (R02864, EC 4.99.1.4). Catalysed by uroporphyrin-III C-methyltransferase / precorrin-2 dehydrogenase / sirohydrochlorin ferrochelatase: PB2503_04962, PB2503_13584.

Thiamine biosynthesis, prokaryotes, AIR (+ DXP/glycine) => TMP/TPP (module M00895, partly present)
1) Sulfur-carrier protein <=> Adenylyl-[sulfur-carrier protein]. Reaction R07459.
2) Adenylyl-[sulfur-carrier protein] <=> Thiocarboxy-[sulfur-carrier protein]. Reaction R07461.
3) New starting compound: Glycine <=> Iminoglycine. Glycine + Oxygen <=> Iminoglycine + Hydrogen peroxide (R07463, EC 1.4.3.19). Catalysed by glycine oxidase: PB2503_00937.
4) 1-Deoxy-D-xylulose 5-phosphate + Iminoglycine + Thiocarboxy-[sulfur-carrier protein] <=> 2-[(2R,5Z)-2-Carboxy-4-methylthiazol-5(2H)-ylidene]ethyl phosphate. 1-Deoxy-D-xylulose 5-phosphate + Iminoglycine + Thiocarboxy-[sulfur-carrier protein] <=> 2-[(2R,5Z)-2-Carboxy-4-methylthiazol-5(2H)-ylidene]ethyl phosphate + Sulfur-carrier protein + 2 H2O (R10247, EC 2.8.1.10). Catalysed by thiazole synthase: PB2503_09774.
5) 2-[(2R,5Z)-2-Carboxy-4-methylthiazol-5(2H)-ylidene]ethyl phosphate <=> 2-(2-Carboxy-4-methylthiazol-5-yl)ethyl phosphate. Reaction R09977.
6) New starting compound: Aminoimidazole ribotide <=> 4-Amino-2-methyl-5-(phosphooxymethyl)pyrimidine. Aminoimidazole ribotide + S-Adenosyl-L-methionine <=> 4-Amino-2-methyl-5-(phosphooxymethyl)pyrimidine + 5'-Deoxyadenosine + L-Methionine + Formate + CO (R03472, EC 4.1.99.17). Catalysed by phosphomethylpyrimidine synthase: PB2503_07022.
7) 4-Amino-2-methyl-5-(phosphooxymethyl)pyrimidine <=> 4-Amino-5-hydroxymethyl-2-methylpyrimidine diphosphate. ATP + 4-Amino-2-methyl-5-(phosphooxymethyl)pyrimidine <=> ADP + 4-Amino-5-hydroxymethyl-2-methylpyrimidine diphosphate (R04509, EC 2.7.4.7). Catalysed by hydroxymethylpyrimidine/phosphomethylpyrimidine kinase: PB2503_08344.
8) 4-Amino-5-hydroxymethyl-2-methylpyrimidine diphosphate + 2-(2-Carboxy-4-methylthiazol-5-yl)ethyl phosphate <=> Thiamin monophosphate. 4-Amino-5-hydroxymethyl-2-methylpyrimidine diphosphate + 2-(2-Carboxy-4-methylthiazol-5-yl)ethyl phosphate <=> Thiamin monophosphate + Diphosphate + CO2 (R10712, EC 2.5.1.3). Catalysed by thiamine-phosphate pyrophosphorylase: PB2503_02722, PB2503_04732.
9) Thiamin monophosphate <=> Thiamin diphosphate. ATP + Thiamin monophosphate <=> ADP + Thiamin diphosphate (R00617, EC 2.7.4.16). Catalysed by thiamine-monophosphate kinase: PB2503_07172.
